# Cardiolipin Biosynthesis CL(16:0/16:1(9Z)/22:6(4Z,7Z,10Z,13Z,16Z,19Z)/22:5(4Z,7Z,10Z,13Z,16Z)) (SMP0664296)

Organism: Rattus norvegicus
Category: Metabolite Pathway / Metabolic

## Summary
Cardiolipin (CL) is an important component of the inner mitochondrial membrane where it constitutes about 20% of the total lipid composition. It is essential for the optimal function of numerous enzymes that are involved in mitochondrial energy metabolism (Wikipedia). Cardiolipin biosynthesis occurs mainly in the mitochondria, but there also exists an alternative synthesis route for CDP-diacylglycerol that takes place in the endoplasmic reticulum. This second route may supplement this pathway. All membrane-localized enzymes are coloured dark green in the image. First, dihydroxyacetone phosphate (or glycerone phosphate) from glycolysis is used by the cytosolic enzyme glycerol-3-phosphate dehydrogenase [NAD(+)] to synthesize sn-glycerol 3-phosphate. Second, the mitochondrial outer membrane enzyme glycerol-3-phosphate acyltransferase esterifies an acyl-group to the sn-1 position of sn-glycerol 3-phosphate to form 1-acyl-sn-glycerol 3-phosphate (lysophosphatidic acid or LPA). Third, the enzyme 1-acyl-sn-glycerol-3-phosphate acyltransferase converts LPA into phosphatidic acid (PA or 1,2-diacyl-sn-glycerol 3-phosphate) by esterifying an acyl-group to the sn-2 position of the glycerol backbone. PA is then transferred to the inner mitochondrial membrane to continue cardiolipin synthesis. Fourth, magnesium-dependent phosphatidate cytidylyltransferase catalyzes the conversion of PA into CDP-diacylglycerol. Fifth, CDP-diacylglycerol--glycerol-3-phosphate 3-phosphatidyltransferase synthesizes phosphatidylglycerophosphate (PGP). Sixth, phosphatidylglycerophosphatase and protein-tyrosine phosphatase dephosphorylates PGP to form phosphatidylglycerol (PG). Last, cardiolipin synthase catalyzes the synthesis of cardiolipin by transferring a phosphatidyl group from a second CDP-diacylglycerol to PG. It requires a divalent metal cation cofactor.

## References
PMID 15057822, PMID 22673903, PMID 15489334, PMID 15632090